376_genome (pavan-kumar-s/community_modelling): butanol and isobutanol biosynthesis (engineered)
Organism: an organism or community that the file does not name
21 reactions and 5 genes.

reaction | equation | compartment | EC | gene rule | PMID
pyruvate:thiamin diphosphate acetaldehydetransferase (decarboxylating) | Pyruvate + H+ + TPP → CO2 + 2-Hydroxyethyl-ThPP | cytosol | 2.2.1.6, 4.1.3.18 | NODE_1_1894922_1896619 | -
Ethanol:NAD+ oxidoreductase | NAD + Ethanol ⇌ H+ + NADH + Acetaldehyde | cytosol | 1.1.1.1 | NODE_1_1353937_1355085 | -
(2R,3S)-3-methylmalate:NAD+ oxidoreductase | NAD + D-erythro-3-Methylmalate → CO2 + NADH + 2-Oxobutyrate | cytosol | 1.1.1.85 | NODE_5_5965_7014 | -
Glycerol:NAD+ oxidoreductase | NAD + Glycerol ⇌ H+ + NADH + D-Glyceraldehyde | cytosol | 1.1.1.1 | NODE_1_1353937_1355085 or NODE_2_241252_242076 or NODE_6_270211_269405 | -
Retinol:NAD+ oxidoreductase | NAD + Retinol ⇌ H+ + NADH + Retinal | cytosol | 1.1.1.1 | NODE_1_1353937_1355085 | -
Propane-1,3-diol:NAD+ 1-oxidoreductase | H+ + NADH + Propanal ⇌ NAD + Optal | cytosol | 1.1.1.1 | NODE_1_1353937_1355085 | -
Phenylethylalcohol:NAD+ oxidoreductase | NAD + 2-phenylethanol ⇌ H+ + NADH + alpha-Tolualdehyde | cytosol | 1.1.1.1 | NODE_1_1353937_1355085 | -
4-Hydroxyphenylethanol:NAD+ oxidoreductase | NAD + Tyrosol ⇌ H+ + NADH + 4-Hydroxyphenylacetaldehyde | cytosol | 1.1.1.1 | NODE_1_1353937_1355085 | -
3-Isopropylmalate:NAD+ oxidoreductase | NAD + 3-Isopropylmalate ⇌ H+ + NADH + 2-isopropyl-3-oxosuccinate | cytosol | 1.1.1.85 | NODE_5_5965_7014 | -
rxn03282 | NAD + 5beta-Cholestane-3alpha,7alpha,26-triol ⇌ H+ + NADH + 3alpha,7alpha-Dihydroxy-5beta-cholestan-26-al | cytosol | 1.1.1.1 | NODE_1_1353937_1355085 | -
3,4-Dihydroxyphenylethyleneglycol:NAD+ oxidoreductase | NAD + 3,4-Dihydroxyphenylethyleneglycol ⇌ H+ + NADH + 3,4-Dihydroxymandelaldehyde | cytosol | 1.1.1.1 | NODE_1_1353937_1355085 | -
3-Methylbutanol:NAD(P) oxidoreductase | NAD + Isoamyl alcohol ⇌ H+ + NADH + 3-Methylbutanal | cytosol | 1.1.1.1 | NODE_1_1353937_1355085 | -
1-hydroxymethylnaphthalene:NAD+ oxidoreductase | NAD + 1-Naphthalenemethanol ⇌ H+ + NADH + 1-Naphthaldehyde | cytosol | 1.1.1.1 | NODE_1_1353937_1355085 | -
(2-naphthyl)methanol:NAD+ oxidoreductase | NAD + (2-Naphthyl)methanol ⇌ H+ + NADH + 2-Naphthaldehyde | cytosol | 1.1.1.1 | NODE_1_1353937_1355085 | -
Trichloroethanol:NAD+ oxidoreductase | H+ + NADH + Chloral hydrate → H2O + NAD + Trichloroethanol | cytosol | 1.1.1.1 | NODE_1_1353937_1355085 | -
3-isopropylmalate dehydrogenase | NAD + 3-Isopropylmalate → CO2 + NADH + 4MOP | cytosol | 1.1.1.85 | NODE_5_5965_7014 | -
alcophosphamide:NAD+ oxidoreductase | H+ + NADH + Aldophosphamide ⇌ NAD + Alcophosphamide | cytosol | 1.1.1.1 | NODE_1_1353937_1355085 | -
2-phenyl-1,3-propanediol monocarbamate:NAD+ oxidoreductase | NAD + 2-Phenyl-1,3-propanediol monocarbamate ⇌ H+ + NADH + 3-Carbamoyl-2-phenylpropionaldehyde | cytosol | 1.1.1.1 | NODE_1_1353937_1355085 | -
4-hydroxy-5-phenyltetrahydro-1,3-oxazin-2-one:NAD+ oxidoreductase | NAD + 4-Hydroxy-5-phenyltetrahydro-1,3-oxazin-2-one ⇌ H+ + NADH + 5-Phenyl-1,3-oxazinane-2,4-dione | cytosol | 1.1.1.1 | NODE_1_1353937_1355085 | -
trans-3-Chloro-2-propene-1-ol:NAD+ oxidoreductase | NAD + trans-3-Chloro-2-propene-1-ol ⇌ H+ + NADH + 3-Chloroallyl aldehyde | cytosol | 1.1.1.1 | NODE_1_1353937_1355085 | -
cis-3-Chloro-2-propene-1-ol:NAD+ oxidoreductase | NAD + cis-3-Chloro-2-propene-1-ol ⇌ H+ + NADH + cis-3-Chloroallyl aldehyde | cytosol | 1.1.1.1 | NODE_1_1353937_1355085 | -

Genes: NODE_1_1894922_1896619, NODE_1_1353937_1355085, NODE_5_5965_7014, NODE_2_241252_242076, NODE_6_270211_269405